# Phosphatidylcholine Biosynthesis PC(20:0/24:0) (SMP0087040, PW088059)

Organism: Rattus norvegicus
Category: Metabolite Pathway / Metabolic
Propagated by homology from PW015461

## Summary
Phosphatidylcholines (PC) are a class of phospholipids that incorporate a phosphocholine headgroup into a diacylglycerol backbone. They are the most abundant phospholipid in eukaryotic cell membranes and has both structural and signalling roles. In eukaryotes, there exist two phosphatidylcholine biosynthesis pathways: the Kennedy pathway and the methylation pathway. The Kennedy pathway begins with the direct phosphorylation of free choline into phosphocholine followed by conversion into CDP-choline and subsequently phosphatidylcholine. It is the major synthesis route in animals. The methylation pathway involves the 3 successive methylations of phosphatidylethanolamine to form phosphatidylcholine. The first reaction of the Kennedy pathway involves the cytosol-localized enzyme choline/ethanolamine kinase catalyzing the conversion of choline into phosphocholine. Second, choline-phosphate cytidylyltransferase, localized to the endoplasmic reticulum membrane, catalyzes the conversion of phosphocholine to CDP-choline. Last, choline/ethanolaminephosphotransferase catalyzes phosphatidylcholine biosynthesis from CDP-choline. It requires either magnesium or manganese ions as cofactors. A parallel Kennedy pathway forms phosphatidylethanolamine from ethanolamine - the only difference being a different enzyme, ethanolamine-phosphate cytidylyltransferase, catalyzing the second step. Phosphatidylethanolamine is also synthesized from phosphatidylserine in the mitochondrial membrane by phosphatidylserine decarboxylase. Phosphatidylethanolamine funnels into the methylation pathway in which phosphatidylethanolamine N-methyltransferase (PEMT) then catalyzes three sequential N-methylation steps to convert phosphatidylethanolamine to phosphatidylcholine. PEMT uses S-adenosyl-L-methionine as a methyl donor.

## Reactions and transport
1. PS(20:0/24:0) => Carbon dioxide + PE(20:0/24:0); catalysed by Phosphatidylserine decarboxylase proenzyme, mitochondrial (Pisd)
2. Transport: PE(20:0/24:0) [Endoplasmic Reticulum Membrane] => PE(20:0/24:0) [Mitochondrial membrane]
3. Transport: PE(20:0/24:0) [Mitochondrial Inner Membrane] => PE(20:0/24:0) [Mitochondrial membrane]
4. S-Adenosylmethionine + PE(20:0/24:0) => S-Adenosylhomocysteine + PE-NMe(20:0/24:0); catalysed by Phosphatidylethanolamine N-methyltransferase (Pemt)
5. PE-NMe(20:0/24:0) + S-Adenosylmethionine => S-Adenosylhomocysteine + PE-NMe2(20:0/24:0); catalysed by Phosphatidylethanolamine N-methyltransferase (Pemt); EC 2.1.1.71
6. PE-NMe2(20:0/24:0) + S-Adenosylmethionine => S-Adenosylhomocysteine + PC(20:0/24:0); catalysed by Phosphatidylethanolamine N-methyltransferase (Pemt); EC 2.1.1.71
7. Transport: PC(20:0/24:0) [Endoplasmic Reticulum Membrane] => PC(20:0/24:0) [Mitochondrial membrane]
8. Ethanolamine + Adenosine triphosphate => Adenosine diphosphate + Hydrogen Ion + O-Phosphoethanolamine; catalysed by Choline/ethanolamine kinase (Chka); EC 2.7.1.82
9. Cytidine triphosphate + O-Phosphoethanolamine => CDP-Ethanolamine + Pyrophosphate; catalysed by Ethanolamine-phosphate cytidylyltransferase (Pcyt2); EC 2.7.7.14
10. DG(20:0/24:0/0:0) + CDP-Ethanolamine => Cytidine monophosphate + PE(20:0/24:0); catalysed by Cholinephosphotransferase 1 (Chpt1)
11. Choline + Adenosine triphosphate => Adenosine diphosphate + Phosphorylcholine; catalysed by Choline/ethanolamine kinase (Chka)
12. Cytidine triphosphate + Phosphorylcholine => CDP-Choline + Pyrophosphate; catalysed by Choline-phosphate cytidylyltransferase (Pcyt1a); EC 2.7.7.15
13. DG(20:0/24:0/0:0) + CDP-Choline => Cytidine monophosphate + Hydrogen Ion + PC(20:0/24:0); catalysed by Cholinephosphotransferase 1 (Chpt1)

## Proteins
Phosphatidylethanolamine N-methyltransferase (Pemt, Q08388); Phosphatidylserine decarboxylase proenzyme, mitochondrial (Pisd, D3ZAW2); Choline-phosphate cytidylyltransferase A (Pcyt1a, P19836); Ethanolamine-phosphate cytidylyltransferase (Pcyt2, O88637); Choline kinase alpha (Chka, Q01134); Cholinephosphotransferase 1 (Chpt1, Q66H21)

## Metabolites
Adenosine diphosphate; Adenosine triphosphate; CDP-Choline; CDP-Ethanolamine; Carbon dioxide; Choline; Cytidine monophosphate; Cytidine triphosphate; DG(20:0/24:0/0:0); Ethanolamine; Hydrogen Ion; O-Phosphoethanolamine; PC(20:0/24:0); PE(20:0/24:0); PE-NMe(20:0/24:0); PE-NMe2(20:0/24:0); PS(20:0/24:0); Phosphorylcholine; Pyrophosphate; S-Adenosylhomocysteine; S-Adenosylmethionine

## References
PMID 10493918, PMID 15489334, PMID 22673903, PMID 2166941, PMID 8381041